KBase model GCF_000072485.1: Lipopolysaccharide Biosynthesis / Recycling
Organism: Stenotrophomonas maltophilia K279a
10 reactions.
The model file names no subsystems; reactions are grouped by the subsystem or pathway that their identifiers have in BiGG, VMH, KEGG or MetaCyc, so a group may be only a fragment of its pathway.

- ATP + heptosyl-heptosyl-kdo2-lipidA -> ADP + 4 H+ + phospho-heptosyl-heptosyl-kdo2-lipidA in the cytosol. LPS heptose kinase I (LPS core synthesis), no gene assigned.
- ADP-L-glycero-D-manno-heptose + phospho-heptosyl-heptosyl-kdo2-lipidA -> ADP + heptosyl-phospho-heptosyl-heptosyl-kdo2-lipidA in the cytosol. heptosyltransferase III (LPS core synthesis), no gene assigned.
- ATP + heptosyl-phospho-heptosyl-heptosyl-kdo2-lipidA -> ADP + H+ + phospho-heptosyl-phospho-heptosyl-heptosyl-kdo2-lipidA in the cytosol. LPS heptose kinase II (LPS core synthesis), no gene assigned.
- CMP-KDO + phospho-heptosyl-phospho-heptosyl-heptosyl-kdo2-lipidA -> CMP + H+ + kdo-phospho-heptosyl-phospho-heptosyl-heptosyl-kdo2-lipidA in the cytosol. 3-deoxy-D-manno-octulosonic acid transferase III (LPS core biosynthesis), no gene assigned.
- 4 H+ + dTDP-rhamnose + kdo-phospho-heptosyl-phospho-heptosyl-heptosyl-kdo2-lipidA -> dTDP + inner core oligosaccharide lipid A in the cytosol. rhamnosyltransferase I (LPS core biosynthesis), no gene assigned.
- UDP-glucose + inner core oligosaccharide lipid A -> UDP + 4 H+ + glucosyl-inner core oligosaccharide lipid A in the cytosol. glucosyltransferase I (LPS core synthesis), no gene assigned.
- UDP-glucose + glucosyl-inner core oligosaccharide lipid A -> UDP + galactosyl-glucosyl-inner core oligosaccharide lipid A in the cytosol. galactosyltransferase I (LPS core synthesis), no gene assigned.
- UDP-glucose + galactosyl-glucosyl-inner core oligosaccharide lipid A -> UDP + glucosyl-galactosyl-glucosyl-inner core oligosaccharide lipid A in the cytosol. glucosyltransferase II (LPS core synthesis), no gene assigned.
- UDP-glucose + glucosyl-galactosyl-glucosyl-inner core oligosaccharide lipid A -> UDP + glucosyl-glucosyl-galactosyl-glucosyl-inner core oligosaccharide lipid A in the cytosol. glucosyltransferase III (LPS core synthesis), no gene assigned.
- ADP-L-glycero-D-manno-heptose + glucosyl-glucosyl-galactosyl-glucosyl-inner core oligosaccharide lipid A -> ADP + core oligosaccharide lipid A in the cytosol. heptosyltransferase IV (LPS core synthesis), no gene assigned.